Arginine and proline metabolism in Rhodopseudomonas palustris BisB18
Subsystem of EMBL GEMs Rhodopseudomonas palustris BisB18, a genome-scale metabolic model of Rhodopseudomonas palustris BisB18. It holds 31 reactions and 26 genes.
The model file names no subsystems; reactions are grouped by the subsystem or pathway that their identifiers have in BiGG, VMH, KEGG or MetaCyc, so a group may be only a fragment of its pathway.

reaction | equation | compartment | EC | gene rule | PMID
ADMDC: Adenosylmethionine decarboxylase | S-Adenosyl-L-methionine + H+ -> S-Adenosylmethioninamine + CO2 | cytosol | 4.1.1.50 | - | -
SPMS: Spermidine synthase | S-Adenosylmethioninamine + Putrescine -> 5-Methylthioadenosine + H+ + Spermidine | cytosol | 2.5.1.16 | - | -
MTAP: 5  methylthioadenosine phosphorylase | 5-Methylthioadenosine + Phosphate -> Adenine + 5-Methylthio-5-deoxy-D-ribose 1-phosphate | cytosol | 2.4.2.28 | WP_011475335.1 | -
MTRI: 5-methylthioribose-1-phosphate isomerase | 5-Methylthio-5-deoxy-D-ribose 1-phosphate <-> 5-Methylthio-5-deoxy-D-ribulose 1-phosphate | cytosol | 5.3.1.23 | WP_011475334.1 | -
MDRPD: 5-Methylthio-5-deoxy-D-ribulose 1-phosphate dehydratase | 5-Methylthio-5-deoxy-D-ribulose 1-phosphate -> H2O + 2,3-diketo-5-methylthio-1-phosphopentane | cytosol | 4.2.1.109 | - | -
DKMPPD3: 2,3-diketo-5-methylthio-1-phosphopentane degradation reaction | 3 H2O + 2 Nicotinamide adenine dinucleotide + 2,3-diketo-5-methylthio-1-phosphopentane -> Formate + 4 H+ + 2 Nicotinamide adenine dinucleotide - reduced + Phosphate + 2-keto-4-methylthiobutyrate | cytosol | - | - | -
UNK3: 2-keto-4-methylthiobutyrate transamination | L-Glutamate + 2-keto-4-methylthiobutyrate -> 2-Oxoglutarate + L-Methionine | cytosol | 2.6.1.5, 2.6.1.57 | WP_011471665.1 | -
ABTA: 4-aminobutyrate transaminase | 4-Aminobutanoate + 2-Oxoglutarate -> L-Glutamate + Succinic semialdehyde | cytosol | 2.6.1.19 | WP_011473921.1 or WP_011475314.1 | -
ACGS: N-acetylglutamate synthase | Acetyl-CoA + L-Glutamate -> N-Acetyl-L-glutamate + Coenzyme A + H+ | cytosol | 2.3.1.1 | WP_011471007.1 | -
ACGK: Acetylglutamate kinase | N-Acetyl-L-glutamate + ATP -> N-Acetyl-L-glutamyl 5-phosphate + ADP | cytosol | 2.7.2.8 | WP_011471293.1 | -
AGPR: N-acetyl-g-glutamyl-phosphate reductase | N-Acetyl-L-glutamate 5-semialdehyde + Nicotinamide adenine dinucleotide phosphate + Phosphate <-> N-Acetyl-L-glutamyl 5-phosphate + H+ + Nicotinamide adenine dinucleotide phosphate - reduced | cytosol | 1.2.1.38 | - | -
ACOTA: Acetylornithine transaminase | N2-Acetyl-L-ornithine + 2-Oxoglutarate <-> N-Acetyl-L-glutamate 5-semialdehyde + L-Glutamate | cytosol | 2.6.1.11 | WP_011472191.1 or WP_011475314.1 or WP_049766085.1 | -
NACODA: N-acetylornithine deacetylase | N-Acetyl-L-glutamate 5-semialdehyde + H2O -> Acetate + L-Glutamate 5-semialdehyde | cytosol | - | - | -
G5SADs: L-glutamate 5-semialdehyde dehydratase (spontaneous) | L-Glutamate 5-semialdehyde -> 1-Pyrroline-5-carboxylate + H+ + H2O | cytosol | - | none (spontaneous) | -
P5CD: 1-pyrroline-5-carboxylate dehydrogenase | 1-Pyrroline-5-carboxylate + 2 H2O + Nicotinamide adenine dinucleotide -> L-Glutamate + H+ + Nicotinamide adenine dinucleotide - reduced | cytosol | 1.5.1.12 | WP_011474679.1 | -
GLU5K: Glutamate 5-kinase | ATP + L-Glutamate -> ADP + L-Glutamate 5-phosphate | cytosol | 2.7.2.11 | WP_011470641.1 | -
G5SD: Glutamate-5-semialdehyde dehydrogenase | L-Glutamate 5-phosphate + H+ + Nicotinamide adenine dinucleotide phosphate - reduced -> L-Glutamate 5-semialdehyde + Nicotinamide adenine dinucleotide phosphate + Phosphate | cytosol | 1.2.1.41 | WP_011470644.1 | -
P5CR: Pyrroline-5-carboxylate reductase | 1-Pyrroline-5-carboxylate + 2 H+ + Nicotinamide adenine dinucleotide phosphate - reduced -> Nicotinamide adenine dinucleotide phosphate + L-Proline | cytosol | 1.5.1.2 | WP_041801493.1 | -
PROD2: Proline dehydrogenase | Flavin adenine dinucleotide oxidized + L-Proline -> 1-Pyrroline-5-carboxylate + Flavin adenine dinucleotide reduced + H+ | cytosol | 1.5.99.8 | WP_011474679.1 | -
GHBDHx: Gamma-hydroxybutyrate dehydrogenase (NADH) | H+ + Nicotinamide adenine dinucleotide - reduced + Succinic semialdehyde <-> Gamma-hydroxybutyrate + Nicotinamide adenine dinucleotide | cytosol | 1.1.1.61 | WP_011471515.1 | -
SSALx: Succinate-semialdehyde dehydrogenase (NAD) | H2O + Nicotinamide adenine dinucleotide + Succinic semialdehyde -> 2 H+ + Nicotinamide adenine dinucleotide - reduced + Succinate | cytosol | 1.2.1.24 | WP_011470937.1 or WP_041802861.1 | -
SSALy: Succinate-semialdehyde dehydrogenase (NADP) | H2O + Nicotinamide adenine dinucleotide phosphate + Succinic semialdehyde -> 2 H+ + Nicotinamide adenine dinucleotide phosphate - reduced + Succinate | cytosol | 1.2.1.79 | WP_011470937.1 or WP_011473624.1 or WP_011473920.1 | -
ORNTA: Ornithine transaminase | 2-Oxoglutarate + Ornithine -> L-Glutamate + L-Glutamate 5-semialdehyde | cytosol | 2.6.1.13 | WP_011472191.1 or WP_011475314.1 | -
PTRCTA: Putrescine Transaminase | 2-Oxoglutarate + Putrescine -> 4-Aminobutanal + L-Glutamate | cytosol | 2.6.1.82 | WP_011472191.1 | -
ABUTD: Aminobutyraldehyde dehydrogenase | 4-Aminobutanal + H2O + Nicotinamide adenine dinucleotide -> 4-Aminobutanoate + 2 H+ + Nicotinamide adenine dinucleotide - reduced | cytosol | 1.2.1.3 | WP_041802429.1 | -
AGMT: Agmatinase | Agmatine + H2O -> Putrescine + Urea | cytosol | 3.5.3.11 | WP_011473370.1 | -
CBPS: Carbamoyl-phosphate synthase (glutamine-hydrolysing) | 2 ATP + L-Glutamine + H2O + Bicarbonate -> 2 ADP + Carbamoyl phosphate + L-Glutamate + 2 H+ + Phosphate | cytosol | 6.3.5.5 | WP_011471437.1 or WP_011474251.1 or (WP_011471437.1 and WP_011474251.1) | -
OCBT: Ornithine carbamoyltransferase | Carbamoyl phosphate + Ornithine <-> L-Citrulline + H+ + Phosphate | cytosol | 2.1.3.3 | WP_011475313.1 | -
ARGSS: Argininosuccinate synthase | L-Aspartate + ATP + L-Citrulline -> AMP + N(omega)-(L-Arginino)succinate + H+ + Diphosphate | cytosol | 6.3.4.5 | WP_011470518.1 | -
ARGSL: Argininosuccinate lyase | N(omega)-(L-Arginino)succinate <-> L-Arginine + Fumarate | cytosol | 4.3.2.1 | WP_011470518.1 or WP_041803284.1 | -
ORNDC: Ornithine Decarboxylase | H+ + Ornithine -> CO2 + Putrescine | cytosol | 4.1.1.17 | WP_011475235.1 | -

Genes: WP_011473921.1, WP_011475314.1, WP_041802429.1, WP_011471293.1, WP_011471007.1, WP_011472191.1, WP_049766085.1, WP_011473370.1, WP_011470518.1, WP_041803284.1, WP_011471437.1, WP_011474251.1, WP_011470644.1, WP_011471515.1, WP_011470641.1, WP_011475335.1, WP_011475334.1, WP_011475313.1, WP_011475235.1, WP_011474679.1, WP_041801493.1, WP_011470937.1, WP_041802861.1, WP_011473624.1, WP_011473920.1, WP_011471665.1